Polyprenyl Metabolism in an organism or community that the file does not name
Subsystem of SRR9222136.asm1 (Gibbons-Lab/2021_microbiome_course_data), a genome-scale metabolic model of an organism or community that the file does not name. It holds 6 reactions and 3 genes.
The model file names no subsystems; reactions are grouped by the subsystem or pathway that their identifiers have in BiGG, VMH, KEGG or MetaCyc, so a group may be only a fragment of its pathway.

1. DCPDPS
   Farnesyl diphosphate + 7 Isopentenyl diphosphate → (E,E,E,E,E,E,E,Z,Z) Decaprenyl diphosphate + 7 Diphosphate  (cytosol)

2. UDPDPS2
   (E,E,E,E,E,E,E,Z,Z) Decaprenyl diphosphate + Isopentenyl diphosphate + H+ → Diphosphate + Undecaprenyl diphosphate  (cytosol)
   Genes: k141_44_288

3. Decaprenyl synthase (DPPS), EC 2.5.1.91
   Farnesyl diphosphate + 7 Isopentenyl diphosphate → All trans Decaprenyl diphosphate + 7 Diphosphate  (cytosol)
   Genes: k141_44_288 or k141_78_36

4. Undecaprenyl-diphosphate synthase (UDPDPS)
   All trans Decaprenyl diphosphate + Isopentenyl diphosphate + H+ → Diphosphate + Undecaprenyl diphosphate  (cytosol)
   Genes: k141_44_288

5. IPDPUDCT
   Geranylgeranyl diphosphate + 7 Isopentenyl diphosphate + H+ → 7 Diphosphate + Undecaprenyl diphosphate  (cytosol)
   Genes: k141_44_288

6. 2C-methyl-D-erythritol 2,4 cyclodiphosphate dehydratase (MECDPDH)
   2-C-methyl-D-erythritol 2,4-cyclodiphosphate + H+ → 1-hydroxy-2-methyl-2-(E)-butenyl 4-diphosphate + H2O  (cytosol)
   Genes: k141_22_6